One subsystem of AGORA 1.03 Streptococcus gallolyticus subsp. gallolyticus ATCC 43143, a genome-scale metabolic model of Streptococcus gallolyticus subsp. gallolyticus ATCC 43143: 18 reactions and 13 genes.

1. L-aspartate oxidase, EC 1.4.3.16, 1.4.3.2
   L-aspartate(1-) + H2O + O2 -> Hydrogen peroxide + Ammonium + Oxaloacetate  (cytosol)
   Genes: g.3836.peg.1956

2. L-aspartate oxidase, EC 1.5.99
   L-aspartate(1-) + Fumarate -> H+ + Iminoaspartate + Succinate  (cytosol)

3. quinolinate synthase, EC 2.5.1.72
   Dihydroxyacetone phosphate + Iminoaspartate -> 2 H2O + phosphate + quinolinate(2-)  (cytosol)
   Genes: 981539.3.peg.1926

4. Nicotinate-Nucleotide Diphosphorylase (Carboxylating), EC 2.4.2.19
   2 H+ + 5-Phospho-alpha-D-ribose 1-diphosphate + quinolinate(2-) -> CO2 + Nicotinate D-ribonucleotide + Diphosphate  (cytosol)
   Genes: 981539.3.peg.1924

5. Nicotinate-Nucleotide Adenylyltransferase, EC 2.7.7.1, 2.7.7.18
   ATP + H+ + Nicotinate D-ribonucleotide -> Deamino-NAD+ + Diphosphate  (cytosol)
   Genes: 981539.3.peg.1854

6. NAD synthase (nh3), EC 6.3.1.5, 6.3.5.1
   ATP + Deamino-NAD+ + Ammonium -> AMP + H+ + NAD+ + Diphosphate  (cytosol)
   Genes: 981539.3.peg.447

7. NAD Synthase (Glutamine-Hydrolysing), EC 6.3.5.1
   ATP + Deamino-NAD+ + L-glutamine + H2O -> AMP + L-glutamate(1-) + H+ + NAD+ + Diphosphate  (cytosol)

8. Nicotinate-nucleotide dimethylbenzimidazole phosphoribosyltransferase, EC 2.4.2.21
   5,6-Dimethylbenzimidazole + Nicotinate D-ribonucleotide -> N1-(5-Phospho-alpha-D-ribosyl)-5,6-dimethylbenzimidazole + H+ + Nicotinate  (cytosol)
   Genes: unknown gene

9. NAPRTase, EC 2.4.2.11
   H+ + Nicotinate + 5-Phospho-alpha-D-ribose 1-diphosphate -> Nicotinate D-ribonucleotide + Diphosphate  (cytosol)
   Genes: g.3836.peg.1944

10. nucleotide phosphatase, EC 2.4.2.1
   H+ + Nicotinate + alpha-D-Ribose 1-phosphate <-> Nicotinate D-ribonucleoside + phosphate  (cytosol)
   Genes: g.3836.peg.2023 or g.3836.peg.2285

11. L-aspartate oxidase, EC 1.4.3.16
   L-aspartate(1-) + O2 -> Hydrogen peroxide + H+ + Iminoaspartate  (cytosol)
   Genes: g.3836.peg.1956

12. L-aspartate oxidase
   L-aspartate(1-) + FMN -> Reduced FMN + H+ + Iminoaspartate  (cytosol)
   Genes: 981539.3.peg.1925

13. NAD Kinase, EC 2.7.1.23
   ATP + NAD+ -> ADP + H+ + NADP+  (cytosol)
   Genes: g.3836.peg.596

14. NAD kinase (dTTP), EC 2.7.1.23
   dTTP + NAD+ -> dTDP + H+ + NADP+  (cytosol)
   Genes: g.3836.peg.596

15. nicotinamide-nucleotide adenylyltransferase, EC 2.7.7.1, 2.7.7.18
   ATP + H+ + NMN -> NAD+ + Diphosphate  (cytosol)
   Genes: g.3836.peg.229

16. NMN phosphatase
   ADP + H+ + NMN -> ATP + N-Ribosylnicotinamide  (cytosol)
   Genes: g.3836.peg.650

17. Purine-Nucleoside Phosphorylase, EC 2.4.2, 2.4.2.1
   phosphate + N-Ribosylnicotinamide <-> H+ + Nicotinamide + alpha-D-Ribose 1-phosphate  (cytosol)
   Genes: (g.3836.peg.2285 or g.3836.peg.2023) or g.3836.peg.2023

18. nicotinamidase, EC 3.5.1.19
   H2O + Nicotinamide -> Nicotinate + Ammonium  (cytosol)
   Genes: g.3836.peg.130

Subsystem: NAD metabolism